Context-specific HBEC model from Recon3D via FASTCORE (MSBIDynamics/HMPV-Host-VBOF): Folate metabolism
Organism: Homo sapiens
37 reactions and 11 genes.

1. Folylpolyglutamate Synthetase (Dhf), Mitochondrial (FPGS4m), EC 6.3.2.17
   4 L-Glutamate + Adenosine Triphosphate + 7,8-Dihydrofolate → 3 Water + Proton + Adenosine Diphosphate + Orthophosphate + Pentaglutamyl Folate (Dhf)  (mitochondrion)
   Genes: FPGS
   Evidence: PMID 10777604

2. Folylpolyglutamate Synthetase (Dhf), Mitochondrial (FPGS5m), EC 6.3.2.17
   L-Glutamate + Adenosine Triphosphate + Pentaglutamyl Folate (Dhf) → Proton + Hexaglutamyl Folate (Dhf) + Adenosine Diphosphate + Orthophosphate  (mitochondrion)
   Genes: FPGS
   Evidence: PMID 10777604

3. Folylpolyglutamate Synthetase (Dhf), Mitochondrial (FPGS6m), EC 6.3.2.17
   L-Glutamate + Hexaglutamyl Folate (Dhf) + Adenosine Triphosphate → Proton + Heptaglutamyl Folate (Dhf) + Adenosine Diphosphate + Orthophosphate  (mitochondrion)
   Genes: FPGS
   Evidence: PMID 10777604

4. Gamma-Glutamyl Hydrolase (10Fthf7Glu), Lysosomal (GGH_10FTHF7GLUl)
   10-Formyltetrahydrofolate-[Glu](7) + Water → 10-Formyltetrahydrofolate-[Glu](6) + L-Glutamate  (lysosome)
   Genes: GGH
   Evidence: PMID 11375437, 2867095, 9614206
   Note: REMOVES EITHER ONE OR TWO GLUTAMYL RESIDUES WITH A REACTION (WILL ONLY REPRESENT 1) IT

5. Gamma-Glutamyl Hydrolase (10Fthf6Glu), Lysosomal (GGH_10FTHF6GLUl)
   10-Formyltetrahydrofolate-[Glu](6) + Water → 10-Formyltetrahydrofolate-[Glu](5) + L-Glutamate  (lysosome)
   Genes: GGH
   Evidence: PMID 11375437, 2867095, 9614206
   Note: REMOVES EITHER ONE OR TWO GLUTAMYL RESIDUES WITH A REACTION (WILL ONLY REPRESENT 1) IT

6. Gamma-Glutamyl Hydrolase (10Fthf5Glu), Lysosomal (GGH_10FTHF5GLUl)
   10-Formyltetrahydrofolate-[Glu](5) + 4 Water → 10-Formyltetrahydrofolate + 4 L-Glutamate  (lysosome)
   Genes: GGH
   Evidence: PMID 11375437, 2867095, 9614206
   Note: REMOVES EITHER ONE OR TWO GLUTAMYL RESIDUES WITH A REACTION (WILL ONLY REPRESENT 1) - last step from 5-glutamyl to monoglutamyl is in one step IT

7. Gamma-Glutamyl Hydrolase (7Dhf), Lysosomal (GGH_7DHFl)
   Water + Heptaglutamyl Folate (Dhf) → Hexaglutamyl Folate (Dhf) + L-Glutamate  (lysosome)
   Genes: GGH
   Evidence: PMID 11375437, 2867095, 9614206
   Note: REMOVES EITHER ONE OR TWO GLUTAMYL RESIDUES WITH A REACTION (WILL ONLY REPRESENT 1) IT

8. Gamma-Glutamyl Hydrolase (6Dhf), Lysosomal (GGH_6DHFl), EC 2.6.1.16
   Water + Hexaglutamyl Folate (Dhf) → Pentaglutamyl Folate (Dhf) + L-Glutamate  (lysosome)
   Genes: GGH
   Evidence: PMID 11375437, 2867095, 9614206
   Note: REMOVES EITHER ONE OR TWO GLUTAMYL RESIDUES WITH A REACTION (WILL ONLY REPRESENT 1) IT

9. Gamma-Glutamyl Hydrolase (5Dhf), Lysosomal (GGH_5DHFl)
   4 Water + Pentaglutamyl Folate (Dhf) → 7,8-Dihydrofolate + 4 L-Glutamate  (lysosome)
   Genes: GGH
   Evidence: PMID 11375437, 2867095, 9614206
   Note: REMOVES EITHER ONE OR TWO GLUTAMYL RESIDUES WITH A REACTION (WILL ONLY REPRESENT 1) - last step from 5-glutamyl to monoglutamyl is in one step IT

10. Methylenetetrahydrofolate Dehydrogenase (NAD), Mitochondrial (MTHFD2m), EC 1.5.1.5
   Nicotinamide Adenine Dinucleotide + 5,10-Methylenetetrahydrofolate ⇌ Nicotinamide Adenine Dinucleotide - Reduced + 5,10-Methenyltetrahydrofolate  (mitochondrion)
   Genes: MTHFD2
   Evidence: PMID 8218174

11. Methenyltetrahydrifikate Cyclohydrolase, Mitochondrial (MTHFCm), EC 3.5.4.9
   Water + 5,10-Methenyltetrahydrofolate ⇌ 10-Formyltetrahydrofolate + Proton  (mitochondrion)
   Genes: MTHFD1L or MTHFD2
   Evidence: PMID 12937168

12. Folylpolyglutamate Synthetase (10Fthf), Mitochondrial (FPGS7m), EC 6.3.2.17
   10-Formyltetrahydrofolate + 4 L-Glutamate + Adenosine Triphosphate → 10-Formyltetrahydrofolate-[Glu](5) + 3 Water + Proton + Adenosine Diphosphate + Orthophosphate  (mitochondrion)
   Genes: FPGS
   Evidence: PMID 10777604

13. Folylpolyglutamate Synthetase (10Fthf), Mitochondrial (FPGS8m), EC 6.3.2.17
   10-Formyltetrahydrofolate-[Glu](5) + L-Glutamate + Adenosine Triphosphate → 10-Formyltetrahydrofolate-[Glu](6) + Proton + Adenosine Diphosphate + Orthophosphate  (mitochondrion)
   Genes: FPGS
   Evidence: PMID 10777604

14. Folylpolyglutamate Synthetase (10Fthf), Mitochondrial (FPGS9m), EC 6.3.2.17
   10-Formyltetrahydrofolate-[Glu](6) + L-Glutamate + Adenosine Triphosphate → 10-Formyltetrahydrofolate-[Glu](7) + Proton + Adenosine Diphosphate + Orthophosphate  (mitochondrion)
   Genes: FPGS
   Evidence: PMID 10777604

15. Methylenetetrahydrofolate Dehydrogenase (NADP), Mitochondrial (MTHFDm), EC 1.5.1.5
   Nicotinamide Adenine Dinucleotide Phosphate + 5,10-Methylenetetrahydrofolate ⇌ Nicotinamide Adenine Dinucleotide Phosphate - Reduced + 5,10-Methenyltetrahydrofolate  (mitochondrion)
   Genes: MTHFD1L or MTHFD2 or MTHFD1
   Evidence: PMID 12937168, 8218174

16. 5, 6, 7, 8-Tetrahydrofolate:NADP+ Oxidoreductase (r0226), EC 1.5.1.3
   Proton + Nicotinamide Adenine Dinucleotide Phosphate - Reduced + 7,8-Dihydrofolate → Nicotinamide Adenine Dinucleotide Phosphate + 5,6,7,8-Tetrahydrofolate  (mitochondrion)
   Genes: DHFR
   Evidence: PMID 15153070, 16171773, 1631094, 6882460, 962851

17. Folylpolyglutamate Synthetase, Mitochondrial (FPGSm), EC 6.3.2.17
   4 L-Glutamate + Adenosine Triphosphate + 5,6,7,8-Tetrahydrofolate → 3 Water + Proton + Pentaglutamyl Folate (Thf) + Adenosine Diphosphate + Orthophosphate  (mitochondrion)
   Genes: FPGS
   Evidence: PMID 10777604

18. Folylpolyglutamate Synthetase, Mitochondrial (FPGS2m), EC 6.3.2.17
   L-Glutamate + Pentaglutamyl Folate (Thf) + Adenosine Triphosphate → Proton + Hexaglutamyl Folate (Thf) + Adenosine Diphosphate + Orthophosphate  (mitochondrion)
   Genes: FPGS
   Evidence: PMID 10777604

19. Folylpolyglutamate Synthetase, Mitochondrial (FPGS3m), EC 6.3.2.17
   L-Glutamate + Hexaglutamyl Folate (Thf) + Adenosine Triphosphate → Proton + Heptaglutamyl Folate (Thf) + Adenosine Diphosphate + Orthophosphate  (mitochondrion)
   Genes: FPGS
   Evidence: PMID 10777604

20. Formate-Tetrahydrofolate Ligase, Mitochondrial (FTHFLm), EC 6.3.4.3
   Adenosine Triphosphate + Formate + 5,6,7,8-Tetrahydrofolate → 10-Formyltetrahydrofolate + Adenosine Diphosphate + Orthophosphate  (mitochondrion)
   Genes: MTHFD1L or MTHFD1
   Evidence: PMID 12937168

21. Dihydrofolate:NAD+ Oxidoreductase (r0512), EC 1.5.1.3
   Nicotinamide Adenine Dinucleotide + 7,8-Dihydrofolate ⇌ Nicotinamide Adenine Dinucleotide - Reduced + Folate  (cytoplasm)
   Genes: DHFR
   Evidence: PMID 15153070, 1631094, 6882460

22. 5-Formethyltetrahydrofolate Cyclo-Ligase (FTHFCL), EC 6.3.3.2
   Adenosine Triphosphate + 5-Formyltetrahydrofolate → Adenosine Diphosphate + Orthophosphate + 5,10-Methenyltetrahydrofolate  (cytoplasm)
   Genes: MTHFS
   Evidence: PMID 12764149

23. Methenyltetrahydrofolate Cyclohydrolase (MTHFC), EC 3.5.4.9
   Water + 5,10-Methenyltetrahydrofolate ⇌ 10-Formyltetrahydrofolate + Proton  (cytoplasm)
   Genes: MTHFD1 or MTHFD2P1 or MTHFD2L
   Evidence: PMID 2786332

24. Folylpolyglutamate Synthetase (10Fthf) (FPGS7), EC 6.3.2.17
   10-Formyltetrahydrofolate + Adenosine Triphosphate + 4 L-Glutamate → 10-Formyltetrahydrofolate-[Glu](5) + 3 Water + Proton + Adenosine Diphosphate + Orthophosphate  (cytoplasm)
   Genes: FPGS
   Evidence: PMID 10777604

25. Folylpolyglutamate Synthetase (10Fthf) (FPGS8), EC 6.3.2.17
   10-Formyltetrahydrofolate-[Glu](5) + Adenosine Triphosphate + L-Glutamate → 10-Formyltetrahydrofolate-[Glu](6) + Proton + Adenosine Diphosphate + Orthophosphate  (cytoplasm)
   Genes: FPGS
   Evidence: PMID 10777604

26. Folylpolyglutamate Synthetase (10Fthf) (FPGS9), EC 6.3.2.17
   10-Formyltetrahydrofolate-[Glu](6) + Adenosine Triphosphate + L-Glutamate → 10-Formyltetrahydrofolate-[Glu](7) + Proton + Adenosine Diphosphate + Orthophosphate  (cytoplasm)
   Genes: FPGS
   Evidence: PMID 10777604

27. Methylenetetrahydrofolate Dehydrogenase (NADP) (MTHFD), EC 1.5.1.5
   Nicotinamide Adenine Dinucleotide Phosphate + 5,10-Methylenetetrahydrofolate ⇌ Nicotinamide Adenine Dinucleotide Phosphate - Reduced + 5,10-Methenyltetrahydrofolate  (cytoplasm)
   Genes: MTHFD1 or MTHFR
   Evidence: PMID 2786332

28. Methylenetetrahydrofolate Dehydrogenase (NAD) (MTHFD2), EC 1.5.1.5
   Nicotinamide Adenine Dinucleotide + 5,10-Methylenetetrahydrofolate ⇌ Nicotinamide Adenine Dinucleotide - Reduced + 5,10-Methenyltetrahydrofolate  (cytoplasm)
   Genes: MTHFD2P1 or MTHFD2L or MTHFD2
   Evidence: PMID 2786332

29. Folylpolyglutamate Synthetase (FPGS2), EC 6.3.2.17
   Adenosine Triphosphate + L-Glutamate + Pentaglutamyl Folate (Thf) → Proton + Adenosine Diphosphate + Orthophosphate + Hexaglutamyl Folate (Thf)  (cytoplasm)
   Genes: FPGS
   Evidence: PMID 10777604

30. Folylpolyglutamate Synthetase (FPGS3), EC 6.3.2.17
   Adenosine Triphosphate + L-Glutamate + Hexaglutamyl Folate (Thf) → Proton + Adenosine Diphosphate + Orthophosphate + Heptaglutamyl Folate (Thf)  (cytoplasm)
   Genes: FPGS
   Evidence: PMID 10777604

31. Gamma-Glutamyl Hydrolase (r1383), EC 3.4.19.9
   6 Water + Heptaglutamyl Folate (Thf) → 6 L-Glutamate + 5,6,7,8-Tetrahydrofolate  (cytoplasm)
   Genes: GGH
   Evidence: PMID 12909365, 16859665

32. Folylpolyglutamate Synthetase (Dhf) (FPGS4), EC 6.3.2.17
   Adenosine Triphosphate + 4 L-Glutamate + 7,8-Dihydrofolate → 3 Water + Proton + Adenosine Diphosphate + Orthophosphate + Pentaglutamyl Folate (Dhf)  (cytoplasm)
   Genes: FPGS
   Evidence: PMID 10777604

33. Folylpolyglutamate Synthetase (Dhf) (FPGS5), EC 6.3.2.17
   Adenosine Triphosphate + L-Glutamate + Pentaglutamyl Folate (Dhf) → Proton + Adenosine Diphosphate + Orthophosphate + Hexaglutamyl Folate (Dhf)  (cytoplasm)
   Genes: FPGS
   Evidence: PMID 10777604

34. Folylpolyglutamate Synthetase (Dhf) (FPGS6), EC 6.3.2.17
   Adenosine Triphosphate + L-Glutamate + Hexaglutamyl Folate (Dhf) → Proton + Adenosine Diphosphate + Orthophosphate + Heptaglutamyl Folate (Dhf)  (cytoplasm)
   Genes: FPGS
   Evidence: PMID 10777604

35. Folylpolyglutamyl Synthetase (r1382), EC 6.3.2.17
   6 Adenosine Triphosphate + 6 L-Glutamate + 5,6,7,8-Tetrahydrofolate → 6 Proton + 6 Adenosine Diphosphate + 6 Orthophosphate + Heptaglutamyl Folate (Thf)  (cytoplasm)
   Genes: FPGS
   Evidence: PMID 16859665, 2645826, 2695555, 7027025, 7142207

36. Folylpolyglutamate Synthetase (FPGS), EC 6.3.2.17
   Adenosine Triphosphate + 4 L-Glutamate + 5,6,7,8-Tetrahydrofolate → 3 Water + Proton + Adenosine Diphosphate + Orthophosphate + Pentaglutamyl Folate (Thf)  (cytoplasm)
   Genes: FPGS
   Evidence: PMID 10777604

37. Formate-Tetrahydrofolate Ligase (FTHFL), EC 6.3.2.17
   Adenosine Triphosphate + Formate + 5,6,7,8-Tetrahydrofolate → 10-Formyltetrahydrofolate + Adenosine Diphosphate + Orthophosphate  (cytoplasm)
   Genes: MTHFD1 or LOC286297